Path2Models BMID000000142665: Retinol metabolism
Organism: Escherichia coli (strain 'clone D i14')
2 reactions and 2 genes.
The model assigns no subsystems; reactions are grouped by the KEGG pathway of their KEGG reaction, so a group may be only a fragment of its pathway. Arrows are two-way because the pipeline did not curate directions.

1. retinol:NAD+ oxidoreductase, EC 1.1.1.1, 1.1.1.105
   H(+) + NADH(2-) + retinal <-> all-trans-retinol + NAD(+)  (intracellular)
   Genes: i14_0447 or i14_1734

2. retinol: NADP+ oxidoreductase, EC 1.1.1.-, 1.1.1.105, 1.1.1.300
   H(+) + retinal + NADPH <-> all-trans-retinol + NADP(+)  (intracellular)
   Genes: i14_0447 or i14_1734

Genes: i14_0447, i14_1734